tRNA charging in an organism or community that the file does not name
Subsystem of GCA_000156175.1 (dienerlab/2026_strain_course), a genome-scale metabolic model of an organism or community that the file does not name. It holds 21 reactions and 21 genes.

1. L-Tyrosine:tRNA(Tyr) ligase (AMP-forming), EC 6.1.1.1
   ATP + L-Tyrosine + tRNA(Tyr) <-> PPi + H+ + AMP + L-Tyrosyl-tRNA(Tyr)  (cytosol)
   Genes: GG692710_1_715

2. L-Alanine:tRNA(Ala) ligase (AMP-forming), EC 6.1.1.7
   ATP + L-Alanine + tRNA(Ala) <-> PPi + H+ + AMP + L-Alanyl-tRNA  (cytosol)
   Genes: GG692710_1_255

3. L-Arginine:tRNA(Arg) ligase (AMP-forming), EC 6.1.1.19
   ATP + L-Arginine + tRNA(Arg) <-> PPi + H+ + AMP + L-Arginyl-tRNA  (cytosol)
   Genes: GG692710_1_555

4. L-Aspartate:tRNAAsn ligase (AMP-forming), EC 6.1.1.23
   ATP + L-Aspartate + tRNA(Asn) -> PPi + H+ + AMP + Asp-tRNA(Asn)  (cytosol)
   Genes: GG692710_1_898

5. L-Asparagine:tRNA(Asn) ligase (AMP-forming), EC 6.1.1.22
   ATP + L-Asparagine + tRNA(Asn) <-> PPi + H+ + AMP + Asn-tRNA(Asn)  (cytosol)
   Genes: GG692710_1_787

6. L-Cysteine:tRNA(Cys) ligase (AMP-forming), EC 6.1.1.16
   ATP + L-Cysteine + tRNA(Cys) <-> PPi + H+ + AMP + L-Cysteinyl-tRNA(Cys)  (cytosol)
   Genes: GG692710_1_803

7. L-Glutamine:tRNA(Gln) ligase (AMP-forming), EC 6.1.1.18
   ATP + L-Glutamine + tRNA(Gln) <-> PPi + H+ + AMP + Gln-tRNA(Gln)  (cytosol)

8. Glycine:tRNA(Gly) ligase (AMP-forming), EC 6.1.1.14
   ATP + Glycine + tRNA(Gly) -> PPi + H+ + AMP + Glycyl-tRNA(Gly)  (cytosol)
   Genes: GG692710_1_380 and GG692710_1_381

9. L-Histidine:tRNA(His) ligase (AMP-forming), EC 6.1.1.21
   ATP + L-Histidine + tRNA(His) <-> PPi + H+ + AMP + L-Histidyl-tRNA(His)  (cytosol)
   Genes: GG692710_1_900

10. L-Isoleucine:tRNA(Ile) ligase (AMP-forming), EC 6.1.1.5
   ATP + L-Isoleucine + tRNA(Ile) -> PPi + H+ + AMP + L-Isoleucyl-tRNA(Ile)  (cytosol)
   Genes: GG692710_1_202 or GG692710_1_243

11. L-Leucine:tRNA(Leu) ligase (AMP-forming), EC 6.1.1.4
   ATP + L-Leucine + tRNA(Leu) <-> PPi + H+ + AMP + L-Leucyl-tRNA  (cytosol)
   Genes: GG692710_1_216

12. L-Methionine:tRNAMet ligase (AMP-forming), EC 6.1.1.10
   ATP + L-Methionine + tRNA(Met) <-> PPi + H+ + AMP + L-Methionyl-tRNA  (cytosol)
   Genes: GG692711_1_30

13. L-Phenylalanine:tRNA(Ala) ligase (AMP-forming), EC 6.1.1.20
   ATP + L-Phenylalanine + tRNA(Phe) <-> PPi + H+ + AMP + L-Phenylalanyl-tRNA(Phe)  (cytosol)
   Genes: GG692710_1_940 and GG692710_1_941

14. L-Proline:tRNA(Pro) ligase (AMP-forming), EC 6.1.1.15
   ATP + L-Proline + tRNA(Pro) <-> PPi + 2 H+ + AMP + L-Prolyl-tRNA(Pro)  (cytosol)
   Genes: GG692710_1_431

15. L-Serine:tRNA(Ser) ligase (AMP-forming), EC 6.1.1.11
   ATP + L-Serine + tRNA(Ser) <-> PPi + 2 H+ + AMP + L-Seryl-tRNA(Ser)  (cytosol)
   Genes: GG692711_1_177

16. L-Threonine:tRNA(Thr) ligase (AMP-forming), EC 6.1.1.3
   ATP + L-Threonine + tRNA(Thr) <-> PPi + 2 H+ + AMP + L-Threonyl-tRNA(Thr)  (cytosol)
   Genes: GG692710_1_210

17. L-Tryptophan -tRNA(Trp) ligase (AMP-forming), EC 6.1.1.2
   ATP + L-Tryptophan + tRNA(Trp) -> PPi + H+ + AMP + L-Tryptophanyl-tRNA(Trp)  (cytosol)
   Genes: GG692710_1_147

18. L-Valine:tRNAVal ligase (AMP-forming), EC 6.1.1.9
   ATP + L-Valine + tRNA(Val) <-> PPi + H+ + AMP + L-Valyl-tRNA(Val)  (cytosol)
   Genes: GG692710_1_202 or GG692710_1_216 or GG692710_1_243

19. L-Aspartate:tRNA(Asp) ligase (AMP-forming), EC 6.1.1.23
   ATP + L-Aspartate + tRNA(Asp) <-> PPi + H+ + AMP + L-Aspartyl-tRNA(Asp)  (cytosol)
   Genes: GG692710_1_898

20. L-Glutamate:tRNA(Glu) ligase (AMP-forming), EC 6.1.1.17
   ATP + L-Glutamate + tRNA-Glu -> PPi + H+ + AMP + L-Glutamyl-tRNA-Glu  (cytosol)
   Genes: GG692710_1_492

21. Lysyl-tRNA synthetase, EC 6.1.1.6
   ATP + L-Lysine + tRNA(Lys) <-> PPi + H+ + AMP + L-Lysine-tRNA (Lys)  (cytosol)
   Genes: GG692710_1_809

Genes: GG692710_1_715, GG692710_1_255, GG692710_1_555, GG692710_1_898, GG692710_1_787, GG692710_1_803, GG692710_1_380, GG692710_1_381, GG692710_1_900, GG692710_1_202, GG692710_1_243, GG692710_1_216, GG692711_1_30, GG692710_1_940, GG692710_1_941, GG692710_1_431, GG692711_1_177, GG692710_1_210, GG692710_1_147, GG692710_1_492, GG692710_1_809